chitin degradation III (Serratia) in an organism or community that the file does not name
Subsystem of GCA_000018045.1 (dienerlab/2026_strain_course), a genome-scale metabolic model of an organism or community that the file does not name. It holds 8 reactions and 1 gene.

1. chitobiose N-acetylglucosaminohydrolase (rxn00016_c0), EC 3.2.1.52
   H2O + Chitobiose => 2 N-Acetyl-D-glucosamine  (cytosol)
   Genes: CP000822_1_1616

2. beta-D-Galactosyl-1,4-beta-D-glucosylceramide N-acetylhexosaminohydrolase (rxn02495_c0), EC 3.2.1.52
   H2O + GA2 => LacCer + N-Acetyl-D-chondrosamine  (cytosol)
   Genes: CP000822_1_1616

3. Trihexosylceramide N-acetylhexosaminohydrolase (rxn02922_c0), EC 3.2.1.52
   H2O + Globoside => N-Acetyl-D-chondrosamine + Trihexosylceramide  (cytosol)
   Genes: CP000822_1_1616

4. N-Acetyl-D-galactosaminyl-(N-acetylneuraminyl)-D-galactosyl-D- glucosylceramide N-acetylhexosaminohydrolase (rxn06737_c0), EC 3.2.1.52
   H2O + GM2 => N-Acetyl-D-chondrosamine + GM3  (cytosol)
   Genes: CP000822_1_1616

5. chitobiose N-acetylglucosaminohydrolase (rxn15005_c0), EC 3.2.1.52
   H2O + Chitobiose => 2 N-Acetyl-beta-D-glucosamine  (cytosol)
   Genes: CP000822_1_1616

6. beta-D-Galactosyl-1,4-beta-D-glucosylceramide N-acetylhexosaminohydrolase (rxn15406_c0), EC 3.2.1.52
   H2O + GA2 => LacCer + N-Acetyl-beta-D-galactosamine  (cytosol)
   Genes: CP000822_1_1616

7. Trihexosylceramide N-acetylhexosaminohydrolase (rxn15451_c0), EC 3.2.1.52
   H2O + Globoside => Trihexosylceramide + N-Acetyl-beta-D-galactosamine  (cytosol)
   Genes: CP000822_1_1616

8. N-Acetyl-D-galactosaminyl-(N-acetylneuraminyl)-D-galactosyl-D- glucosylceramide N-acetylhexosaminohydrolase (rxn15478_c0), EC 3.2.1.52
   H2O + GM2 => GM3 + N-Acetyl-beta-D-galactosamine  (cytosol)
   Genes: CP000822_1_1616